KEGG-1 (Salb-GEM): Lysine degradation
Organism: Streptomyces albus J1074
15 reactions and 44 genes.

reaction | equation | compartment | EC | gene rule | PMID
R00238: Acetyl-CoA:acetyl-CoA C-acetyltransferase | 2 Acetyl-CoA ⇌ CoA + Acetoacetyl-CoA | system | 2.3.1.9 | WP_003950907.1 or WP_003950198.1 or WP_003952132.1 or WP_003950367.1 or WP_008404371.1 or WP_003948782.1 | -
R01975: (S)-3-Hydroxybutanoyl-CoA:NAD+ oxidoreductase | NAD+ + (S)-3-Hydroxybutanoyl-CoA ⇌ NADH + H+ + Acetoacetyl-CoA | system | 1.1.1.35 | WP_003950892.1 or WP_003950196.1 or WP_003952055.1 or WP_003951578.1 or WP_003950965.1 or WP_003948346.1 or WP_003950197.1 | -
R00448: L-lysine,NADPH:oxygen oxidoreductase (6-hydroxylating) | NADPH + Oxygen + L-Lysine + H+ ⇌ H2O + NADP+ + N6-Hydroxy-L-lysine | system | 1.14.13.59 | WP_003947514.1 or WP_003948187.1 or WP_003949837.1 | -
R00462: L-lysine carboxy-lyase (cadaverine-forming) | L-Lysine ⇌ CO2 + Cadaverine | system | 4.1.1.18 | WP_003946882.1 | -
R01939: L-2-aminoadipate:2-oxoglutarate aminotransferase | 2-Oxoglutarate + L-2-Aminoadipate ⇌ L-Glutamate + 2-Oxoadipate | system | 2.6.1.39 | WP_003948829.1 or WP_015508139.1 or WP_010636502.1 | -
R01940: 2-Oxoadipate:lipoamde 2-oxidoreductase(decarboxylating and acceptor-succinylating) | 2-Oxoadipate + Enzyme N6-(lipoyl)lysine ⇌ CO2 + [Dihydrolipoyllysine-residue succinyltransferase] S-glutaryldihydrolipoyllysine | system | 1.2.4.2 | WP_003950819.1 | -
R02571: Glutaryl-CoA:dihydrolipoamide S-succinyltransferase | Glutaryl-CoA + Enzyme N6-(dihydrolipoyl)lysine ⇌ CoA + [Dihydrolipoyllysine-residue succinyltransferase] S-glutaryldihydrolipoyllysine | system | 2.3.1.61 | WP_003947676.1 | -
R02401: glutarate-semialdehyde:NAD+ oxidoreductase | H2O + NAD+ + 5-Oxopentanoate ⇌ NADH + H+ + Glutarate | system | 1.2.1.20 | WP_008410488.1 or WP_003951987.1 or WP_003948551.1 or WP_003947713.1 or WP_003952048.1 or WP_003950856.1 or WP_003951171.1 | -
R02488: glutaryl-CoA:electron-transfer flavoprotein 2,3-oxidoreductase (decarboxylating) | Glutaryl-CoA + Electron-transferring flavoprotein ⇌ CO2 + Crotonoyl-CoA + Reduced electron-transferring flavoprotein | system | 1.3.8.6 | WP_010640555.1 or WP_003947805.1 | -
R03026: (S)-3-hydroxybutanoyl-CoA hydro-lyase | (S)-3-Hydroxybutanoyl-CoA ⇌ H2O + Crotonoyl-CoA | system | 4.2.1.17 | WP_003950892.1 or WP_003950196.1 or WP_003952055.1 or WP_003951578.1 or WP_003952017.1 or WP_015506712.1 or WP_003952196.1 or WP_003950965.1 or WP_003948346.1 or WP_003950078.1 or WP_003950197.1 or WP_003952073.1 or WP_003947401.1 | -
R09738: butanoyl-CoA:NADP+ 2,3-oxidoreductase | NADP+ + Butanoyl-CoA ⇌ NADPH + H+ + Crotonoyl-CoA | system | 1.3.1.86 | WP_003951896.1 | -
R03283: 4-Trimethylammoniobutanal:NAD+ 1-oxidoreductase; | H2O + NAD+ + 4-Trimethylammoniobutanal → NADH + H+ + 4-Trimethylammoniobutanoate | system | 1.2.1.3, 1.2.1.47 | WP_003948365.1 or WP_003951158.1 or WP_008410488.1 or WP_003951987.1 or WP_003948551.1 or WP_003951171.1 | -
R10090: citrate:N6-acetyl-N6-hydroxy-L-lysine ligase (AMP-forming) | ATP + Citrate + N6-Acetyl-N6-hydroxy-L-lysine ⇌ Diphosphate + AMP + N2-Citryl-N6-acetyl-N6-hydroxy-L-lysine | system | 6.3.2.38 | WP_003951277.1 | -
R10091: N2-citryl-N6-acetyl-N6-hydroxy-L-lysine:N6-acetyl-N6-hydroxy-L-lysine ligase (AMP-forming) | ATP + N6-Acetyl-N6-hydroxy-L-lysine + N2-Citryl-N6-acetyl-N6-hydroxy-L-lysine ⇌ Diphosphate + AMP + Aerobactin | system | 6.3.2.39 | WP_003951280.1 or WP_003948189.1 | -
R10564: (5S)-5-amino-3-oxohexanoate:acetyl-CoA ethylamine transferase | Acetyl-CoA + (S)-5-Amino-3-oxohexanoic acid → Acetoacetate + L-3-Aminobutyryl-CoA | system | 2.3.1.247 | WP_003946448.1 | -